One subsystem of GCF_020709315.1 (pascalaldo/bigg_models_data), a genome-scale metabolic model of an organism or community that the file does not name: 6 reactions and 5 genes.
The model file names no subsystems; reactions are grouped by the subsystem or pathway that their identifiers have in BiGG, VMH, KEGG or MetaCyc, so a group may be only a fragment of its pathway.

1. Folate reductase, EC 1.5.1.3
   Folate + Nicotinamide adenine dinucleotide phosphate - reduced + H+ → 7,8-Dihydrofolate + Nicotinamide adenine dinucleotide phosphate  (cytosol)
   Genes: CLOINNGCF_020709315_18075

2. Formate-tetrahydrofolate ligase, EC 6.3.4.3
   ATP + Formate + 5,6,7,8-Tetrahydrofolate → 10-Formyltetrahydrofolate + ADP + Phosphate  (cytosol)
   Genes: CLOINNGCF_020709315_00390 or CLOINNGCF_020709315_16885

3. Methenyltetrahydrofolate cyclohydrolase, EC 1.5.1.15, 3.5.4.9
   H2O + 5,10-Methenyltetrahydrofolate ⇌ 10-Formyltetrahydrofolate + H+  (cytosol)
   Genes: CLOINNGCF_020709315_00390 or CLOINNGCF_020709315_16885

4. Glycolaldehyde dehydrogenase, EC 1.2.1.21
   Glycolaldehyde + H2O + Nicotinamide adenine dinucleotide → Glycolate + 2 H+ + Nicotinamide adenine dinucleotide - reduced  (cytosol)
   Genes: CLOINNGCF_020709315_06190

5. Methylenetetrahydrofolate dehydrogenase (NADP), EC 1.5.1.5
   5,10-Methylenetetrahydrofolate + Nicotinamide adenine dinucleotide phosphate ⇌ 5,10-Methenyltetrahydrofolate + Nicotinamide adenine dinucleotide phosphate - reduced  (cytosol)
   Genes: CLOINNGCF_020709315_00390

6. 5 10 methylenetetrahydrofolatereductase  NADPH, EC 1.5.1.20
   2 H+ + 5,10-Methylenetetrahydrofolate + Nicotinamide adenine dinucleotide phosphate - reduced → 5-Methyltetrahydrofolate + Nicotinamide adenine dinucleotide phosphate  (cytosol)
   Genes: CLOINNGCF_020709315_06630

Subsystem: Folate Metabolism